Propanoate metabolism in Vibrio breoganii
Subsystem of KBase model GCF_001677275.1, a genome-scale metabolic model of Vibrio breoganii. It holds 12 reactions and 13 genes.
The model file names no subsystems; reactions are grouped by the subsystem or pathway that their identifiers have in BiGG, VMH, KEGG or MetaCyc, so a group may be only a fragment of its pathway.

1. 2-Methyl-3-oxopropanoate:NAD+ oxidoreductase (CoA-propanoylating), EC 1.2.1.27
   NAD + CoA + 3-Oxo-2-methylpropanoate ⇌ NADH + CO2 + Propionyl-CoA  (cytosol)
   Genes: A6E01_RS17910

2. propanoyl-CoA:oxaloacetate C-propanoyltransferase (thioester-hydrolysing, 1-carboxyethyl-forming), EC 2.3.3.5, 4.1.3.31
   H2O + Oxaloacetate + Propionyl-CoA → CoA + H+ + 2-Methylcitrate  (cytosol)
   Genes: A6E01_RS07420

3. 2-Hydroxybutane-1,2,3-tricarboxylate hydro-lyase, EC 4.2.1.79
   2-Methylcitrate ⇌ H2O + cis-2-Methylaconitate  (cytosol)
   Genes: A6E01_RS07415

4. (2S,3R)-3-Hydroxybutane-1,2,3-tricarboxylate hydro-lyase, EC 4.2.1.99
   Methylisocitrate ⇌ H2O + cis-2-Methylaconitate  (cytosol)
   Genes: A6E01_RS10525

5. propanoyl-CoA:formate C-propanoyltransferase, EC 2.3.1.-, 2.3.1.54
   CoA + 2-Oxobutyrate ⇌ Formate + Propionyl-CoA  (cytosol)
   Genes: A6E01_RS05080 and A6E01_RS02235

6. propanoyl-CoA:phosphate propanoyltransferase, EC 2.3.1.-, 2.3.1.222, 2.3.1.8
   Phosphate + Propionyl-CoA ⇌ CoA + Propionyl phosphate  (cytosol)
   Genes: A6E01_RS03770

7. ATP:propanoate phosphotransferase, EC 2.7.2.1, 2.7.2.15
   ATP + Propionate ⇌ ADP + Propionyl phosphate  (cytosol)
   Genes: A6E01_RS03775 and A6E01_RS15425

8. Propanoate:CoA ligase (ADP-forming), EC 6.2.1.13
   ATP + CoA + Propionate ⇌ ADP + Phosphate + Propionyl-CoA  (cytosol)
   Genes: A6E01_RS07410 and A6E01_RS12220

9. (2S,3R)-3-hydroxybutane-1,2,3-tricarboxylate pyruvate-lyase (succinate-forming), EC 4.1.3.30
   Methylisocitrate ⇌ Pyruvate + Succinate  (cytosol)
   Genes: A6E01_RS07425

10. glycerone-phosphate phosphate-lyase (methylglyoxal-forming), EC 4.2.3.3
   Glycerone-phosphate → Phosphate + 2-Oxopropanal  (cytosol)
   Genes: A6E01_RS14430

11. ATP:propanoate adenylyltransferase, EC 6.2.1.1, 6.2.1.17
   PPi + Propionyladenylate → ATP + Propionate  (cytosol)
   Genes: A6E01_RS12220

12. Propionyladenylate:CoA propionyltransferase, EC 6.2.1.1, 6.2.1.17
   CoA + Propionyladenylate → AMP + H+ + Propionyl-CoA  (cytosol)
   Genes: A6E01_RS12220

Genes: A6E01_RS17910, A6E01_RS07420, A6E01_RS07425, A6E01_RS05080, A6E01_RS02235, A6E01_RS14430, A6E01_RS03770, A6E01_RS12220, A6E01_RS07410, A6E01_RS07415, A6E01_RS03775, A6E01_RS15425, A6E01_RS10525